Phosphatidylcholine Biosynthesis PC(18:3(6Z,9Z,12Z)/20:1(11Z)) (SMP0014489, PW015360)

Organism: Homo sapiens
Category: Metabolite Pathway / Metabolic

Description:
Phosphatidylcholines (PC) are a class of phospholipids that incorporate a phosphocholine headgroup into a diacylglycerol backbone. They are the most abundant phospholipid in eukaryotic cell membranes and has both structural and signalling roles. In eukaryotes, there exist two phosphatidylcholine biosynthesis pathways: the Kennedy pathway and the methylation pathway. The Kennedy pathway begins with the direct phosphorylation of free choline into phosphocholine followed by conversion into CDP-choline and subsequently phosphatidylcholine. It is the major synthesis route in animals. The methylation pathway involves the 3 successive methylations of phosphatidylethanolamine to form phosphatidylcholine. The first reaction of the Kennedy pathway involves the cytosol-localized enzyme choline/ethanolamine kinase catalyzing the conversion of choline into phosphocholine. Second, choline-phosphate cytidylyltransferase, localized to the endoplasmic reticulum membrane, catalyzes the conversion of phosphocholine to CDP-choline. Last, choline/ethanolaminephosphotransferase catalyzes phosphatidylcholine biosynthesis from CDP-choline. It requires either magnesium or manganese ions as cofactors. A parallel Kennedy pathway forms phosphatidylethanolamine from ethanolamine - the only difference being a different enzyme, ethanolamine-phosphate cytidylyltransferase, catalyzing the second step. Phosphatidylethanolamine is also synthesized from phosphatidylserine in the mitochondrial membrane by phosphatidylserine decarboxylase. Phosphatidylethanolamine funnels into the methylation pathway in which phosphatidylethanolamine N-methyltransferase (PEMT) then catalyzes three sequential N-methylation steps to convert phosphatidylethanolamine to phosphatidylcholine. PEMT uses S-adenosyl-L-methionine as a methyl donor.

Reactions:
1. PS(18:3(6Z,9Z,12Z)/20:1(11Z)) => PE(18:3(6Z,9Z,12Z)/20:1(11Z)) + Carbon dioxide; enzyme: Phosphatidylserine decarboxylase proenzyme (PISD)
2. PE(18:3(6Z,9Z,12Z)/20:1(11Z)) + S-Adenosylmethionine => S-Adenosylhomocysteine + PE-NMe(18:3(6Z,9Z,12Z)/20:1(11Z)); enzyme: Phosphatidylethanolamine N-methyltransferase (PEMT)
3. PE-NMe(18:3(6Z,9Z,12Z)/20:1(11Z)) + S-Adenosylmethionine => S-Adenosylhomocysteine + PE-NMe2(18:3(6Z,9Z,12Z)/20:1(11Z)); enzyme: Phosphatidylethanolamine N-methyltransferase (PEMT); EC 2.1.1.71
4. PE-NMe2(18:3(6Z,9Z,12Z)/20:1(11Z)) + S-Adenosylmethionine => PC(18:3(6Z,9Z,12Z)/20:1(11Z)) + S-Adenosylhomocysteine; enzyme: Phosphatidylethanolamine N-methyltransferase (PEMT); EC 2.1.1.71
5. Ethanolamine + Adenosine triphosphate => Adenosine diphosphate + Hydrogen Ion + O-Phosphoethanolamine; enzyme: Choline kinase alpha (CHKA); EC 2.7.1.82
6. Cytidine triphosphate + O-Phosphoethanolamine => CDP-Ethanolamine + Pyrophosphate; enzyme: Ethanolamine-phosphate cytidylyltransferase (PCYT2); EC 2.7.7.14
7. DG(18:3(6Z,9Z,12Z)/20:1(11Z)/0:0) + CDP-Ethanolamine => Cytidine monophosphate + PE(18:3(6Z,9Z,12Z)/20:1(11Z)); enzyme: Choline/ethanolaminephosphotransferase 1 (CEPT1)
8. Choline + Adenosine triphosphate => Adenosine diphosphate + Phosphorylcholine; enzyme: Choline kinase alpha (CHKA)
9. Cytidine triphosphate + Phosphorylcholine => CDP-Choline + Pyrophosphate; enzyme: Choline-phosphate cytidylyltransferase A (PCYT1A); EC 2.7.7.15
10. DG(18:3(6Z,9Z,12Z)/20:1(11Z)/0:0) + CDP-Choline => Cytidine monophosphate + PC(18:3(6Z,9Z,12Z)/20:1(11Z)) + Hydrogen Ion; enzyme: Choline/ethanolaminephosphotransferase 1 (CEPT1)

Proteins:
Phosphatidylethanolamine N-methyltransferase (PEMT, Q9UBM1); Phosphatidylserine decarboxylase proenzyme (PISD, Q9UG56); Ethanolamine-phosphate cytidylyltransferase (PCYT2, Q99447); Choline/ethanolaminephosphotransferase 1 (CEPT1, Q9Y6K0); Choline kinase alpha (CHKA, P35790); Choline-phosphate cytidylyltransferase A (PCYT1A, P49585)

Metabolites:
Adenosine diphosphate; Adenosine triphosphate; CDP-Choline; CDP-Ethanolamine; Carbon dioxide; Choline; Cytidine monophosphate; Cytidine triphosphate; DG(18:3(6Z,9Z,12Z)/20:1(11Z)/0:0); Ethanolamine; Hydrogen Ion; O-Phosphoethanolamine; PC(18:3(6Z,9Z,12Z)/20:1(11Z)); PE(18:3(6Z,9Z,12Z)/20:1(11Z)); PE-NMe(18:3(6Z,9Z,12Z)/20:1(11Z)); PE-NMe2(18:3(6Z,9Z,12Z)/20:1(11Z)); PS(18:3(6Z,9Z,12Z)/20:1(11Z)); Phosphorylcholine; Pyrophosphate; S-Adenosylhomocysteine; S-Adenosylmethionine

References:
PMID 19915674, PMID 22791820, PMID 10893425, PMID 24387990, PMID 24387991, PMID 7918629, PMID 9083101, PMID 14702039